One subsystem of 29391.22 (emmamglass/Bacterial_Pathogens_GENRE_Database), a genome-scale metabolic model of Gemella morbillorum: 19 reactions and 18 genes.
The model file names no subsystems; reactions are grouped by the subsystem or pathway that their identifiers have in BiGG, VMH, KEGG or MetaCyc, so a group may be only a fragment of its pathway.
The model names genes by KEGG entries, such as gmo:NCTC11323_01670. These are probably homologs, not this organism's own genes.

1. N-Acetylneuraminate pyruvate-lyase (N-acetyl-D-mannosamine-forming), EC 4.1.3.3
   5-acetamido-3,5-dideoxy-D-glycero-beta-D-galacto-non-2-ulopyranosonate <=> Pyruvate + N-Acetyl-D-mannosamine  (cytosol)
   Genes: gmo:NCTC11323_01670

2. rxn07474, EC 2.6.1.87, 2.6.1.92
   UDP-L-Ara4O + L-Glutamate <=> UDP-L-Ara4N + 2-Oxoglutarate  (cytosol)
   Genes: ded:DHBDCA_p2675

3. CDP-4-dehydro-3,6-dideoxy-D-glucose:NAD+ 3-oxydoreductase, EC 1.17.1.1
   CDP-4-dehydro-3,6-dideoxy-D-glucose + H2O + NAD <=> CDP-4-dehydro-6-deoxy-D-glucose + NADH + H+  (cytosol)
   Genes: lfe:LAF_1034

4. CDP-4-dehydro-3,6-dideoxy-D-glucose:NADP+ 3-oxydoreductase, EC 1.17.1.1
   H2O + NADP + CDP-4-dehydro-3,6-dideoxy-D-glucose <=> NADPH + H+ + CDP-4-dehydro-6-deoxy-D-glucose  (cytosol)
   Genes: lfe:LAF_1034

5. chitobiose N-acetylglucosaminohydrolase, EC 3.2.1.52
   Chitobiose + H2O <=> 2 N-Acetyl-beta-D-glucosamine  (cytosol)
   Genes: vig:BKP57_05100 or sgw:D7D53_08765 or abra:BN85314460

6. Udp-4-Deoxy-4-Formamido-L-Arabinose:Undecaprenyl-Phosphate 4-Deoxy-4-Formamido-L-Arabinosyltransferase, EC 2.4.2.-, 2.7.8.30
   UDP-L-Ara4FN + H+ + Undecaprenylphosphate <=> Undecaprenyl phosphate alpha-L-Ara4FN + UDP  (cytosol)
   Genes: pnu:Pnuc_0433

7. UDP-N-acetylmuramate:NADP+ oxidoreductase, EC 1.1.1.158, 1.3.1.98
   UDP-MurNAc + NADP <=> UDP-N-acetylglucosamine enolpyruvate + NADPH + H+  (cytosol)
   Genes: gmo:NCTC11323_00603

8. UDP-N-acetylmuramate:NADP+ oxidoreductase, EC 1.1.1.158, 1.3.1.98
   UDP-MurNAc + NAD <=> NADH + H+ + UDP-N-acetylglucosamine enolpyruvate  (cytosol)
   Genes: gmo:NCTC11323_00603

9. Protein-N(pai)-phosphohistidine:sugar N(pai)-phosphotransferase, EC 2.7.1.69
   N-Acetylmuramate + Protein N-pros-phosphohistidine <=> 2-acetamido-3-O-[(1R)-1-carboxylatoethyl]-2-deoxy-6-O-phosphonato-beta-D-glucopyranose + Protein histidine  (cytosol)
   Genes: gmo:NCTC11323_00583

10. N-Acetyl-D-glucosamine 6-phosphate 2-epimerase, EC 5.1.3.9
   N-Acetyl-D-glucosamine 6-phosphate <=> N-Acetylmannosamine 6-phosphate  (cytosol)
   Genes: gmo:NCTC11323_01464

11. D-Glucosamine-6-Phosphate Aminohydrolase (Ketol Isomerizing), EC 3.5.99.6
   H2O + D-Glucosamine phosphate <=> NH3 + 6-O-phosphonato-beta-D-fructofuranose  (cytosol)
   Genes: gsa:FOC50_01900 or gmo:NCTC11323_00013

12. Udp-N-Acetylglucosamine Hydro-Lyase (Inverting; Udp-2-Acetamido-2,6-Dideoxy-Beta-L-Arabino-Hexos-4-Ulose-Forming), EC 4.2.1.115
   UDP-N-acetylglucosamine => UDP-2-acetamido-2,6-dideoxy-beta-L-arabino-4-hexulose + H2O  (cytosol)
   Genes: bmq:BMQ_pBM60010

13. Udp-N-Acetylglucosamine Diphosphorylase, EC 2.7.7.23
   N-Acetyl-D-glucosamine1-phosphate + UTP <=> PPi + UDP-N-acetylglucosamine  (cytosol)
   Genes: gmo:NCTC11323_00444

14. Phosphoenolpyruvate:Udp-N-Acetyl-D-Glucosamine 1-Carboxyvinyl-Transferase, EC 2.5.1.7
   UDP-N-acetylglucosamine + Phosphoenolpyruvate => UDP-N-acetylglucosamine enolpyruvate + Phosphate  (cytosol)
   Genes: gmo:NCTC11323_01423

15. UDP-N-acetyl-D-glucosamine 2-epimerase, EC 5.1.3.14
   UDP-N-acetylglucosamine <=> UDP-N-acetyl-D-mannosamine  (cytosol)

16. Glucosamine-1-Phosphate N-Acetyltransferase, EC 2.3.1.157
   D-Glucosamine1-phosphate + Acetyl-CoA => CoA + H+ + N-Acetyl-D-glucosamine1-phosphate  (cytosol)
   Genes: gmo:NCTC11323_00444

17. Phosphoglucosamine Mutase, EC 5.4.2.10
   D-Glucosamine phosphate <=> D-Glucosamine1-phosphate  (cytosol)
   Genes: gmo:NCTC11323_00441

18. N-Acetyl-D-glucosamine-6-phosphate amidohydrolase, EC 3.5.1.25
   H2O + N-Acetyl-D-glucosamine 6-phosphate <=> Acetate + D-Glucosamine phosphate  (cytosol)
   Genes: gmo:NCTC11323_00014

19. Glucosamine-Phosphate N-Acetyltransferase, EC 2.3.1.4
   Acetyl-CoA + D-Glucosamine phosphate => CoA + H+ + N-Acetyl-D-glucosamine 6-phosphate  (cytosol)
   Genes: nic:DSQ20_03005

Subsystem: Amino sugar and nucleotide sugar metabolism